One subsystem of iCW773_psilocybin (27410/group-assignment-2021-Group-13-Psilocybin-production-in-Corynebacterium-glutamicum), a genome-scale metabolic model of Corynebacterium glutamicum ATCC 13032: 13 reactions and 15 genes.
The model file names no subsystems; reactions are grouped by the subsystem or pathway that their identifiers have in BiGG, VMH, KEGG or MetaCyc, so a group may be only a fragment of its pathway.

reaction | equation | compartment | EC | gene rule | PMID
aspartate_Semialdehyde dehydrogenase | L_Aspartate 4_Semialdehyde + NADP+ + Phosphate <-> 4-Phospho L aspartate + H+ + NADPH | cytosol | 1.2.1.11 | cg0307 | -
aspartokinase | L_Aspartate + ATP -> 4-Phospho L aspartate + ADP | cytosol | 2.7.2.4 | cg0306 | -
dihydrodipicolinate synthase | L_Aspartate 4_Semialdehyde + Pyruvate -> 2,3_Dihydrodipicolinate + 2 H2O + H+ | cytosol | - | cg2161 | -
dihydrodipicolinate reductase (NADPH) | 2,3_Dihydrodipicolinate + H+ + NADPH -> NADP+ + 2,3,4,5-Tetrahydrodipicolinate | cytosol | 1.3.1.26 | cg2163 | -
diaminopimelate dehydrogenase | 2 H+ + NADPH + Ammonium + 2,3,4,5-Tetrahydrodipicolinate -> meso-2,6_Diaminoheptanedioate + NADP+ | cytosol | - | cg2900 | -
diaminopimelate decarboxylase | meso-2,6_Diaminoheptanedioate + H+ -> CO2 + L_Lysine | cytosol | 4.1.1.20 | cg1334 and cg2343 | -
tetrahydrodipicolinate succinylase | H2O + SuccinyL_CoA + 2,3,4,5-Tetrahydrodipicolinate -> CoA + N SuccinyL 2 L amino-6-oxoheptanedioate | cytosol | 2.3.1.117 | cg1256 and cg1259 | -
succinyldiaminopimelate transaminase | L_Glutamate + N SuccinyL 2 L amino-6-oxoheptanedioate -> 2-Oxoglutarate + N SuccinyL LL 2,6 Diaminoheptanedioate | cytosol | 2.6.1.17 | cg0931 | -
succinyL_diaminopimelate desuccinylase | H2O + N SuccinyL LL 2,6 Diaminoheptanedioate -> LL 2,6 Diaminoheptanedioate + Succinate | cytosol | 3.5.1.18 | cg1260 | -
diaminopimelate epimerase | LL 2,6 Diaminoheptanedioate -> meso-2,6_Diaminoheptanedioate | cytosol | 5.1.1.7 | cg2129 | -
homoserine dehydrogenase (NADPH) | L_Aspartate 4_Semialdehyde + H+ + NADPH -> L_Homoserine + NADP+ | cytosol | 1.1.1.3 | cg1337 | -
homoserine kinase | ATP + L_Homoserine -> ADP + H+ + O-Phospho L homoserine | cytosol | 2.7.1.39 | cg1337 and cg1338 | -
threonine synthase | H2O + O-Phospho L homoserine -> Phosphate + L_Threonine | cytosol | 4.2.3.1 | cg2437 | -

Genes: cg0307, cg0306, cg1334, cg2343, cg2900, cg2129, cg2163, cg2161, cg1337, cg1338, cg1260, cg0931, cg1256, cg1259, cg2437

Subsystem: Threonine and Lysine Metabolism